Smeli (uditakankananonononono/mega27-02-virtual-cell): Polyprenyl Metabolism
Organism: Sinorhizobium meliloti 1021
5 reactions and 3 genes.
The model file names no subsystems; reactions are grouped by the subsystem or pathway that their identifiers have in BiGG, VMH, KEGG or MetaCyc, so a group may be only a fragment of its pathway.

reaction | equation | compartment | EC | gene rule | PMID
HMEDS | 2-C-methyl-D-erythritol 2,4-cyclodiphosphate + 2 Reduced ferredoxin → 2 Oxidized ferredoxin + H2O + Hmbpp c | cytosol | - | SMc03888 | -
HMEDR | 2 H+ + Hmbpp c + Nicotinamide adenine dinucleotide - reduced → H2O + Isopentenyl diphosphate + Nicotinamide adenine dinucleotide | cytosol | - | SMc00016 | -
Decaprenyl synthase | Farnesyl diphosphate + 7 Isopentenyl diphosphate → All trans Decaprenyl diphosphate + 7 Diphosphate | cytosol | 2.5.1.91 | SMc02097 | -
Undecaprenyl-diphosphate synthase | All trans Decaprenyl diphosphate + Isopentenyl diphosphate + H+ → Diphosphate + Undecaprenyl diphosphate | cytosol | - | SMc02097 | -
IPDPUDCT | Geranylgeranyl diphosphate + 7 Isopentenyl diphosphate + H+ → 7 Diphosphate + Undecaprenyl diphosphate | cytosol | - | SMc02097 | -

Genes: SMc02097, SMc00016, SMc03888